One subsystem of CP026386 (sDiegoMart/coralme), a genome-scale metabolic model of an organism or community that the file does not name: 117 reactions and 20 genes.
The model file names no subsystems; reactions are grouped by the subsystem or pathway that their identifiers have in BiGG, VMH, KEGG or MetaCyc, so a group may be only a fragment of its pathway.

reaction | equation | compartment | EC | gene rule | PMID
Acyl-(acyl carrier protein):phosphate acyltransferase (C12:0) | Phosphate + H+ + Dodecanoyl-ACP (n-C12:0ACP) → Acyl carrier protein + Dodecanoly-phosphate (n-C12:0) | cytosol | 2.3.1.15 | G_PA14_25670 and G_PA14_25640 | -
Acyl-phosphate:glycerol-3-phosphate acyltransferase (C12:0) | Dodecanoly-phosphate (n-C12:0) + Glycerol 3-phosphate → Phosphate + H+ + 1-dodecanoyl-sn-glycerol 3-phosphate | cytosol | 2.3.1.15 | G_PA14_07580 | -
1-tetradecanoyl-sn-glycerol 3-phosphate O-acyltransferase (n-C12:0) | Dodecanoyl-ACP (n-C12:0ACP) + 1-dodecanoyl-sn-glycerol 3-phosphate → Acyl carrier protein + 1,2-didodecanoyl-sn-glycerol 3-phosphate | cytosol | 2.3.1.51 | G_PA14_00060 or G_PA14_56570 | -
CDP-diacylglycerol synthetase (n-C12:0) | H+ + CTP + 1,2-didodecanoyl-sn-glycerol 3-phosphate → Diphosphate + CDP-1,2-didodecanoylglycerol | cytosol | 2.7.7.41 | G_PA14_17120 | -
Phosphatidylglycerol synthase (n-C12:0) | Glycerol 3-phosphate + CDP-1,2-didodecanoylglycerol → H+ + CMP + Phosphatidylglycerophosphate (didodecanoyl, n-C12:0) | cytosol | 2.7.8.5 | G_PA14_30670 | -
Phosphatidylglycerol phosphate phosphatase (n-C14:0) | H2O + Phosphatidylglycerophosphate (didodecanoyl, n-C12:0) → Phosphate + Phosphatidylglycerol (didodecanoyl, n-C12:0) | cytosol | 3.1.3.27 | G_PA14_11470 | -
Phosphatidylserine syntase (n-C12:0) | L-Serine + CDP-1,2-didodecanoylglycerol → H+ + CMP + Phosphatidylserine (didodecanoyl, n-C12:0) | cytosol | 2.7.8.8 | G_PA14_62120 | -
Phosphatidylserine decarboxylase (n-C12:0) | H+ + Phosphatidylserine (didodecanoyl, n-C12:0) → Phosphatidylethanolamine (didodecanoyl, n-C12:0) + CO2 | cytosol | 4.1.1.65 | G_PA14_65500 | -
Acyl-(acyl carrier protein):phosphate acyltransferase (C14:0) | Phosphate + H+ + Myristoyl-ACP (n-C14:0ACP) → Acyl carrier protein + Tetradecanoyl-phosphate (n-C14:0) | cytosol | 2.3.1.15 | G_PA14_25670 and G_PA14_25640 | -
Acyl-phosphate:glycerol-3-phosphate acyltransferase (C14:0) | Tetradecanoyl-phosphate (n-C14:0) + Glycerol 3-phosphate → Phosphate + H+ + 1-tetradecanoyl-sn-glycerol 3-phosphate | cytosol | 2.3.1.15 | G_PA14_07580 | -
1-tetradecanoyl-sn-glycerol 3-phosphate O-acyltransferase (n-C14:0) | Myristoyl-ACP (n-C14:0ACP) + 1-tetradecanoyl-sn-glycerol 3-phosphate → Acyl carrier protein + 1,2-ditetradecanoyl-sn-glycerol 3-phosphate | cytosol | 2.3.1.51 | G_PA14_00060 or G_PA14_56570 | -
CDP-diacylglycerol synthetase (n-C14:0) | H+ + CTP + 1,2-ditetradecanoyl-sn-glycerol 3-phosphate → Diphosphate + CDP-1,2-ditetradecanoylglycerol | cytosol | 2.7.7.41 | G_PA14_17120 | -
Phosphatidylglycerol synthase (n-C14:0) | Glycerol 3-phosphate + CDP-1,2-ditetradecanoylglycerol → H+ + CMP + Phosphatidylglycerophosphate (ditetradecanoyl, n-C14:0) | cytosol | 2.7.8.5 | G_PA14_30670 | -
Phosphatidylserine syntase (n-C14:0) | L-Serine + CDP-1,2-ditetradecanoylglycerol → H+ + CMP + Phosphatidylserine (ditetradecanoyl, n-C14:0) | cytosol | 2.7.8.8 | G_PA14_62120 | -
Phosphatidylserine decarboxylase (n-C14:0) | H+ + Phosphatidylserine (ditetradecanoyl, n-C14:0) → Phosphatidylethanolamine (ditetradecanoyl, n-C14:0) + CO2 | cytosol | 4.1.1.65 | G_PA14_65500 | -
Acyl-(acyl carrier protein):phosphate acyltransferase (C14:1) | Phosphate + H+ + Cis-tetradec-7-enoyl-[acyl-carrier protein] (n-C14:1) → Acyl carrier protein + Tetradecanoyl-phosphate (n-C14:1) | cytosol | 2.3.1.15 | G_PA14_25670 and G_PA14_25640 | -
Acyl-phosphate:glycerol-3-phosphate acyltransferase (C14:1) | Tetradecanoyl-phosphate (n-C14:1) + Glycerol 3-phosphate → Phosphate + H+ + 1-tetradec-7-enoyl-sn-glycerol 3-phosphate | cytosol | 2.3.1.15 | G_PA14_07580 | -
1-tetradec-7-enoyl-sn-glycerol 3-phosphate O-acyltransferase (n-C14:1) | Cis-tetradec-7-enoyl-[acyl-carrier protein] (n-C14:1) + 1-tetradec-7-enoyl-sn-glycerol 3-phosphate → Acyl carrier protein + 1,2-ditetradec-7-enoyl-sn-glycerol 3-phosphate | cytosol | 2.3.1.51 | G_PA14_00060 or G_PA14_56570 | -
CDP-diacylglycerol synthetase (n-C14:1) | H+ + CTP + 1,2-ditetradec-7-enoyl-sn-glycerol 3-phosphate → Diphosphate + CDP-1,2-ditetradec-7-enoylglycerol | cytosol | 2.7.7.41 | G_PA14_17120 | -
Phosphatidylglycerol synthase (n-C14:1) | Glycerol 3-phosphate + CDP-1,2-ditetradec-7-enoylglycerol → H+ + CMP + Phosphatidylglycerophosphate (ditetradec-7-enoyl, n-C14:1) | cytosol | 2.7.8.5 | G_PA14_30670 | -
Phosphatidylserine syntase (n-C14:1) | L-Serine + CDP-1,2-ditetradec-7-enoylglycerol → H+ + CMP + Phosphatidylserine (ditetradec-7-enoyl, n-C14:1) | cytosol | 2.7.8.8 | G_PA14_62120 | -
Phosphatidylserine decarboxylase (n-C14:1) | H+ + Phosphatidylserine (ditetradec-7-enoyl, n-C14:1) → Phosphatidylethanolamine (ditetradec-7-enoyl, n-C14:1) + CO2 | cytosol | 4.1.1.65 | G_PA14_65500 | -
Acyl-(acyl carrier protein):phosphate acyltransferase (C16:0) | Phosphate + H+ + Palmitoyl-ACP (n-C16:0ACP) → Acyl carrier protein + Hexadecanoyl-phosphate (n-C16:0) | cytosol | 2.3.1.15 | G_PA14_25670 and G_PA14_25640 | -
Acyl-phosphate:glycerol-3-phosphate acyltransferase (C16:0) | Hexadecanoyl-phosphate (n-C16:0) + Glycerol 3-phosphate → Phosphate + H+ + 1-hexadecanoyl-sn-glycerol 3-phosphate | cytosol | 2.3.1.15 | G_PA14_07580 | -
1-hexadecanoyl-sn-glycerol 3-phosphate O-acyltransferase (n-C16:0) | Palmitoyl-ACP (n-C16:0ACP) + 1-hexadecanoyl-sn-glycerol 3-phosphate → Acyl carrier protein + 1,2-dihexadecanoyl-sn-glycerol 3-phosphate | cytosol | 2.3.1.51 | G_PA14_00060 or G_PA14_56570 | -
CDP-diacylglycerol synthetase (n-C16:0) | H+ + CTP + 1,2-dihexadecanoyl-sn-glycerol 3-phosphate → Diphosphate + CDP-1,2-dihexadecanoylglycerol | cytosol | 2.7.7.41 | G_PA14_17120 | -
Phosphatidylglycerol synthase (n-C16:0) | Glycerol 3-phosphate + CDP-1,2-dihexadecanoylglycerol → H+ + CMP + Phosphatidylglycerophosphate (dihexadecanoyl, n-C16:0) | cytosol | 2.7.8.5 | G_PA14_30670 | -
Phosphatidylglycerol phosphate phosphatase (n-C16:0) | H2O + Phosphatidylglycerophosphate (dihexadecanoyl, n-C16:0) → Phosphate + Phosphatidylglycerol (dihexadecanoyl, n-C16:0) | cytosol | 3.1.3.27 | G_PA14_11470 | -
Phosphatidylserine syntase (n-C16:0) | L-Serine + CDP-1,2-dihexadecanoylglycerol → H+ + CMP + Phosphatidylserine (dihexadecanoyl, n-C16:0) | cytosol | 2.7.8.8 | G_PA14_62120 | -
Phosphatidylserine decarboxylase (n-C16:0) | H+ + Phosphatidylserine (dihexadecanoyl, n-C16:0) → Phosphatidylethanolamine (dihexadecanoyl, n-C16:0) + CO2 | cytosol | 4.1.1.65 | G_PA14_65500 | -
Acyl-(acyl carrier protein):phosphate acyltransferase (C16:1) | Phosphate + H+ + Cis-hexadec-9-enoyl-[acyl-carrier protein] (n-C16:1) → Acyl carrier protein + Hexadecanoyl-phosphate (n-C16:1) | cytosol | 2.3.1.15 | G_PA14_25670 and G_PA14_25640 | -
Acyl-phosphate:glycerol-3-phosphate acyltransferase (C16:1) | Hexadecanoyl-phosphate (n-C16:1) + Glycerol 3-phosphate → Phosphate + H+ + 1-hexadec-9-enoyl-sn-glycerol 3-phosphate | cytosol | 2.3.1.15 | G_PA14_07580 | -
1-hexadec-7-enoyl-sn-glycerol 3-phosphate O-acyltransferase (n-C16:1) | Cis-hexadec-9-enoyl-[acyl-carrier protein] (n-C16:1) + 1-hexadec-9-enoyl-sn-glycerol 3-phosphate → Acyl carrier protein + 1,2-dihexadec-9-enoyl-sn-glycerol 3-phosphate | cytosol | 2.3.1.51 | G_PA14_00060 or G_PA14_56570 | -
CDP-diacylglycerol synthetase (n-C16:1) | H+ + CTP + 1,2-dihexadec-9-enoyl-sn-glycerol 3-phosphate → Diphosphate + CDP-1,2-dihexadec-9-enoylglycerol | cytosol | 2.7.7.41 | G_PA14_17120 | -
Phosphatidylglycerol synthase (n-C16:1) | Glycerol 3-phosphate + CDP-1,2-dihexadec-9-enoylglycerol → H+ + CMP + Phosphatidylglycerophosphate (dihexadec-9-enoyl, n-C16:1) | cytosol | 2.7.8.5 | G_PA14_30670 | -
Phosphatidylglycerol phosphate phosphatase (n-C16:1) | H2O + Phosphatidylglycerophosphate (dihexadec-9-enoyl, n-C16:1) → Phosphate + Phosphatidylglycerol (dihexadec-9-enoyl, n-C16:1) | cytosol | 3.1.3.27 | G_PA14_11470 | -
Phosphatidylserine syntase (n-C16:1) | L-Serine + CDP-1,2-dihexadec-9-enoylglycerol → H+ + CMP + Phosphatidylserine (dihexadec-9-enoyl, n-C16:1) | cytosol | 2.7.8.8 | G_PA14_62120 | -
Phosphatidylserine decarboxylase (n-C16:1) | H+ + Phosphatidylserine (dihexadec-9-enoyl, n-C16:1) → Phosphatidylethanolamine (dihexadec-9enoyl, n-C16:1) + CO2 | cytosol | 4.1.1.65 | G_PA14_65500 | -
Phosphatidate phosphatase (n-C16:1) | H2O + 1,2-dihexadec-9-enoyl-sn-glycerol 3-phosphate → Phosphate + 1,2-Diacyl-sn-glycerol (dihexadec-9-enoyl, n-C16:1) | cytosol | - | - | -
Diacylglycerol kinase (n-C16:1) | ATP + 1,2-Diacyl-sn-glycerol (dihexadec-9-enoyl, n-C16:1) → ADP + H+ + 1,2-dihexadec-9-enoyl-sn-glycerol 3-phosphate | cytosol | 2.7.1.107 | G_PA14_17675 | -
Acyl-(acyl carrier protein):phosphate acyltransferase (C18:0) | Phosphate + H+ + Octadecanoyl-ACP (n-C18:0ACP) → Acyl carrier protein + Octadecanoyl-phosphate (n-C18:0) | cytosol | 2.3.1.15 | G_PA14_25670 and G_PA14_25640 | -
Acyl-phosphate:glycerol-3-phosphate acyltransferase (C18:0) | Octadecanoyl-phosphate (n-C18:0) + Glycerol 3-phosphate → Phosphate + H+ + 1-octadecanoyl-sn-glycerol 3-phosphate | cytosol | 2.3.1.15 | G_PA14_07580 | -
1-octadecanoyl-sn-glycerol 3-phosphate O-acyltransferase (n-C18:0) | Octadecanoyl-ACP (n-C18:0ACP) + 1-octadecanoyl-sn-glycerol 3-phosphate → Acyl carrier protein + 1,2-dioctadecanoyl-sn-glycerol 3-phosphate | cytosol | 2.3.1.51 | G_PA14_00060 or G_PA14_56570 | -
CDP-diacylglycerol synthetase (n-C18:0) | H+ + CTP + 1,2-dioctadecanoyl-sn-glycerol 3-phosphate → Diphosphate + CDP-1,2-dioctadecanoylglycerol | cytosol | 2.7.7.41 | G_PA14_17120 | -
Phosphatidylglycerol synthase (n-C18:0) | Glycerol 3-phosphate + CDP-1,2-dioctadecanoylglycerol → H+ + CMP + Phosphatidylglycerophosphate (dioctadecanoyl, n-C18:0) | cytosol | 2.7.8.5 | G_PA14_30670 | -
Phosphatidylglycerol phosphate phosphatase (n-C18:0) | H2O + Phosphatidylglycerophosphate (dioctadecanoyl, n-C18:0) → Phosphate + Phosphatidylglycerol (dioctadecanoyl, n-C18:0) | cytosol | 3.1.3.27 | G_PA14_11470 | -
Phosphatidylserine syntase (n-C18:0) | L-Serine + CDP-1,2-dioctadecanoylglycerol → H+ + CMP + Phosphatidylserine (dioctadecanoyl, n-C18:0) | cytosol | 2.7.8.8 | G_PA14_62120 | -
Phosphatidylserine decarboxylase (n-C18:0) | H+ + Phosphatidylserine (dioctadecanoyl, n-C18:0) → Phosphatidylethanolamine (dioctadecanoyl, n-C18:0) + CO2 | cytosol | 4.1.1.65 | G_PA14_65500 | -
Acyl-(acyl carrier protein):phosphate acyltransferase (C18:1) | Phosphate + H+ + Cis-octadec-11-enoyl-[acyl-carrier protein] (n-C18:1) → Acyl carrier protein + Octadecanoyl-phosphate (n-C18:1) | cytosol | 2.3.1.15 | G_PA14_25670 and G_PA14_25640 | -
Acyl-phosphate:glycerol-3-phosphate acyltransferase (C18:1) | Octadecanoyl-phosphate (n-C18:1) + Glycerol 3-phosphate → Phosphate + H+ + 1-octadec-11-enoyl-sn-glycerol 3-phosphate | cytosol | 2.3.1.15 | G_PA14_07580 | -
1-octadec-7-enoyl-sn-glycerol 3-phosphate O-acyltransferase (n-C18:1) | Cis-octadec-11-enoyl-[acyl-carrier protein] (n-C18:1) + 1-octadec-11-enoyl-sn-glycerol 3-phosphate → Acyl carrier protein + 1,2-dioctadec-11-enoyl-sn-glycerol 3-phosphate | cytosol | 2.3.1.51 | G_PA14_00060 or G_PA14_56570 | -
CDP-diacylglycerol synthetase (n-C18:1) | H+ + CTP + 1,2-dioctadec-11-enoyl-sn-glycerol 3-phosphate → Diphosphate + CDP-1,2-dioctadec-11-enoylglycerol | cytosol | 2.7.7.41 | G_PA14_17120 | -
Phosphatidylglycerol synthase (n-C18:1) | Glycerol 3-phosphate + CDP-1,2-dioctadec-11-enoylglycerol → H+ + CMP + Phosphatidylglycerophosphate (dioctadec-11-enoyl, n-C18:1) | cytosol | 2.7.8.5 | G_PA14_30670 | -
Phosphatidylglycerol phosphate phosphatase (n-C18:1) | H2O + Phosphatidylglycerophosphate (dioctadec-11-enoyl, n-C18:1) → Phosphate + Phosphatidylglycerol (dioctadec-11-enoyl, n-C18:1) | cytosol | 3.1.3.27 | G_PA14_11470 | -
Phosphatidylserine syntase (n-C18:1) | L-Serine + CDP-1,2-dioctadec-11-enoylglycerol → H+ + CMP + Phosphatidylserine (dioctadec-11-enoyl, n-C18:1) | cytosol | 2.7.8.8 | G_PA14_62120 | -
Phosphatidylserine decarboxylase (n-C18:1) | H+ + Phosphatidylserine (dioctadec-11-enoyl, n-C18:1) → Phosphatidylethanolamine (dioctadec-11-enoyl, n-C18:1) + CO2 | cytosol | 4.1.1.65 | G_PA14_65500 | -
Phosphatidate phosphatase (n-C18:1) | H2O + 1,2-dioctadec-11-enoyl-sn-glycerol 3-phosphate → Phosphate + 1,2-Diacyl-sn-glycerol (dioctadec-11-enoyl, n-C18:1) | cytosol | - | - | -
Diacylglycerol kinase (n-C18:1) | ATP + 1,2-Diacyl-sn-glycerol (dioctadec-11-enoyl, n-C18:1) → ADP + H+ + 1,2-dioctadec-11-enoyl-sn-glycerol 3-phosphate | cytosol | 2.7.1.107 | G_PA14_17675 | -
Diacylglycerol kinase (n-C12:0) | ATP + 1,2-Diacyl-sn-glycerol (didodecanoyl, n-C12:0) → ADP + H+ + 1,2-didodecanoyl-sn-glycerol 3-phosphate | cytosol | 2.7.1.107 | G_PA14_17675 | -
Diacylglycerol kinase (n-C14:0) | ATP + 1,2-Diacyl-sn-glycerol (ditetradecanoyl, n-C14:0) → ADP + H+ + 1,2-ditetradecanoyl-sn-glycerol 3-phosphate | cytosol | 2.7.1.107 | G_PA14_17675 | -
Diacylglycerol kinase (n-C14:1) | ATP + 1,2-Diacyl-sn-glycerol (ditetradec-7-enoyl, n-C14:1) → ADP + H+ + 1,2-ditetradec-7-enoyl-sn-glycerol 3-phosphate | cytosol | 2.7.1.107 | G_PA14_17675 | -
Diacylglycerol kinase (n-C16:0) | ATP + 1,2-Diacyl-sn-glycerol (dihexadecanoyl, n-C16:0) → ADP + H+ + 1,2-dihexadecanoyl-sn-glycerol 3-phosphate | cytosol | 2.7.1.107 | G_PA14_17675 | -
Diacylglycerol kinase (n-C18:0) | ATP + 1,2-Diacyl-sn-glycerol (dioctadecanoyl, n-C18:0) → ADP + H+ + 1,2-dioctadecanoyl-sn-glycerol 3-phosphate | cytosol | 2.7.1.107 | G_PA14_17675 | -
Glycerophosphodiester phosphodiesterase (Glycerophosphocholine) | H2O + Sn-Glycero-3-phosphocholine → H+ + Glycerol 3-phosphate + Choline | cytosol | 3.1.4.2, 3.1.4.46 | G_PA14_25400 or G_PA14_34250 | -
Glycerol-3-phosphate acyltransferase (C12:0) | Dodecanoyl-ACP (n-C12:0ACP) + Glycerol 3-phosphate → Acyl carrier protein + 1-dodecanoyl-sn-glycerol 3-phosphate | cytosol | 2.3.1.15 | G_PA14_16860 | -
Glycerol-3-phosphate acyltransferase (C14:0) | Myristoyl-ACP (n-C14:0ACP) + Glycerol 3-phosphate → Acyl carrier protein + 1-tetradecanoyl-sn-glycerol 3-phosphate | cytosol | 2.3.1.15 | G_PA14_16860 | -
Glycerol-3-phosphate acyltransferase (C14:1) | Cis-tetradec-7-enoyl-[acyl-carrier protein] (n-C14:1) + Glycerol 3-phosphate → Acyl carrier protein + 1-tetradec-7-enoyl-sn-glycerol 3-phosphate | cytosol | 2.3.1.15 | G_PA14_16860 | -
Glycerol-3-phosphate acyltransferase (C16:0) | Palmitoyl-ACP (n-C16:0ACP) + Glycerol 3-phosphate → Acyl carrier protein + 1-hexadecanoyl-sn-glycerol 3-phosphate | cytosol | 2.3.1.15 | G_PA14_16860 | -
Glycerol-3-phosphate acyltransferase (C16:1) | Cis-hexadec-9-enoyl-[acyl-carrier protein] (n-C16:1) + Glycerol 3-phosphate → Acyl carrier protein + 1-hexadec-9-enoyl-sn-glycerol 3-phosphate | cytosol | 2.3.1.15 | G_PA14_16860 | -
Glycerol-3-phosphate acyltransferase (C18:0) | Octadecanoyl-ACP (n-C18:0ACP) + Glycerol 3-phosphate → Acyl carrier protein + 1-octadecanoyl-sn-glycerol 3-phosphate | cytosol | 2.3.1.15 | G_PA14_16860 | -
Glycerol-3-phosphate acyltransferase (C18:1) | Cis-octadec-11-enoyl-[acyl-carrier protein] (n-C18:1) + Glycerol 3-phosphate → Acyl carrier protein + 1-octadec-11-enoyl-sn-glycerol 3-phosphate | cytosol | 2.3.1.15 | G_PA14_16860 | -
Glycerophosphodiester phosphodiesterase (Glycerophosphoserine) | H2O + Glycerophosphoserine → H+ + L-Serine + Glycerol 3-phosphate | cytosol | 3.1.4.46 | G_PA14_25400 or G_PA14_34250 | -
Glycerophosphodiester phosphodiesterase (Glycerophosphoglycerol) | H2O + Glycerophosphoglycerol → H+ + Glycerol + Glycerol 3-phosphate | cytosol | 3.1.4.46 | G_PA14_25400 or G_PA14_34250 | -
Glycerophosphodiester phosphodiesterase (Glycerophosphoinositol) | H2O + Sn-Glycero-3-phospho-1-inositol → H+ + Myo-Inositol + Glycerol 3-phosphate | cytosol | 3.1.4.44, 3.1.4.46 | G_PA14_25400 or G_PA14_34250 | -
Lysophospholipase L1 (2-acylglycerophosphotidate, n-C12:0) (periplasm) | H2O + 1-dodecanoyl-sn-glycerol 3-phosphate → H+ + Dodecanoate (n-C12:0) + Glycerol 3-phosphate | periplasm | 3.1.1.5, 3.1.2.- | G_PA14_27160 | -
Lysophospholipase L1 (2-acylglycerophosphotidate, n-C14:0) (periplasm) | H2O + 1-tetradecanoyl-sn-glycerol 3-phosphate → H+ + Tetradecanoate (n-C14:0) + Glycerol 3-phosphate | periplasm | 3.1.1.5, 3.1.2.- | G_PA14_27160 | -
Lysophospholipase L1 (2-acylglycerophosphotidate, n-C14:1) (periplasm) | H2O + 1-tetradec-7-enoyl-sn-glycerol 3-phosphate → H+ + Tetradecenoate (n-C14:1) + Glycerol 3-phosphate | periplasm | 3.1.1.5, 3.1.2.- | G_PA14_27160 | -
Lysophospholipase L1 (2-acylglycerophosphotidate, n-C16:0) (periplasm) | H2O + 1-hexadecanoyl-sn-glycerol 3-phosphate → H+ + Hexadecanoate (n-C16:0) + Glycerol 3-phosphate | periplasm | 3.1.1.5, 3.1.2.- | G_PA14_27160 | -
Lysophospholipase L1 (2-acylglycerophosphotidate, n-C16:1) (periplasm) | H2O + 1-hexadec-9-enoyl-sn-glycerol 3-phosphate → H+ + Hexadecenoate (n-C16:1) + Glycerol 3-phosphate | periplasm | 3.1.1.5, 3.1.2.- | G_PA14_27160 | -
Lysophospholipase L1 (2-acylglycerophosphotidate, n-C18:0) (periplasm) | H2O + 1-octadecanoyl-sn-glycerol 3-phosphate → H+ + Octadecanoate (n-C18:0) + Glycerol 3-phosphate | periplasm | 3.1.1.5, 3.1.2.- | G_PA14_27160 | -
Lysophospholipase L1 (2-acylglycerophosphotidate, n-C18:1) (periplasm) | H2O + 1-octadec-11-enoyl-sn-glycerol 3-phosphate → H+ + Octadecenoate (n-C18:1) + Glycerol 3-phosphate | periplasm | 3.1.1.5, 3.1.2.- | G_PA14_27160 | -
Lysophospholipase L1 (2-acylglycerophosphoglycerol, n-C12:0) (periplasm) | H2O + 1-Acyl-sn-glycero-3-phosphoglycerol (n-C12:0) → H+ + Dodecanoate (n-C12:0) + Glycerophosphoglycerol | periplasm | 3.1.1.5, 3.1.2.- | G_PA14_27160 | -
Lysophospholipase L2 (2-acylglycerophosphoethanolamine, n-C16:0) | H2O + 2-Acyl-sn-glycero-3-phosphoethanolamine (n-C16:0) → H+ + Hexadecanoate (n-C16:0) + Sn-Glycero-3-phosphoethanolamine | cytosol | 3.1.1.5 | G_PA14_21320 | -
Glycerophosphodiester phosphodiesterase (Glycerophosphoethanolamine) | H2O + Sn-Glycero-3-phosphoethanolamine → H+ + Glycerol 3-phosphate + Ethanolamine | cytosol | 3.1.4.2, 3.1.4.46 | G_PA14_25400 | -
Lysophospholipase L2 (2-acylglycerophosphoethanolamine, n-C18:0) | H2O + 2-Acyl-sn-glycero-3-phosphoethanolamine (n-C18:0) → H+ + Octadecanoate (n-C18:0) + Sn-Glycero-3-phosphoethanolamine | cytosol | 3.1.1.5 | G_PA14_21320 | -
Phosphatidylglycerol phosphate phosphatase (periplasm, n-C14:0) | H2O + Phosphatidylglycerophosphate (didodecanoyl, n-C12:0) → Phosphate + Phosphatidylglycerol (didodecanoyl, n-C12:0) | periplasm | 3.1.3.27 | G_PA14_11470 | -
Cardiolipin synthase (periplasmic, n-C12:0) | 2 Phosphatidylglycerol (didodecanoyl, n-C12:0) ⇌ Cardiolipin (tetradodecanoyl, n-C12:0) + Glycerol | periplasm | 2.7.8.- | G_PA14_71220 or G_PA14_36690 or G_PA14_70110 | -
Cardiolipin hydrolase (periplasm, n-C12:0) | H2O + Cardiolipin (tetradodecanoyl, n-C12:0) → H+ + 1,2-didodecanoyl-sn-glycerol 3-phosphate + Phosphatidylglycerol (didodecanoyl, n-C12:0) | periplasm | - | - | -
Cardiolipin synthase (periplasmic, n-C14:0) | 2 Phosphatidylglycerol (ditetradecanoyl, n-C14:0) ⇌ Cardiolipin (tetratetradecanoyl, n-C14:0) + Glycerol | periplasm | 2.7.8.- | G_PA14_71220 or G_PA14_36690 or G_PA14_70110 | -
Cardiolipin hydrolase (periplasm, n-C14:0) | H2O + Cardiolipin (tetratetradecanoyl, n-C14:0) → H+ + 1,2-ditetradecanoyl-sn-glycerol 3-phosphate + Phosphatidylglycerol (ditetradecanoyl, n-C14:0) | periplasm | - | - | -
Cardiolipin synthase (periplasmic, n-C14:1) | 2 Phosphatidylglycerol (ditetradec-7-enoyl, n-C14:1) ⇌ Cardiolipin (tetratetradec-7-enoyl, n-C14:1) + Glycerol | periplasm | 2.7.8.- | G_PA14_71220 or G_PA14_36690 or G_PA14_70110 | -
Cardiolipin hydrolase (periplasm, n-C14:1) | H2O + Cardiolipin (tetratetradec-7-enoyl, n-C14:1) → H+ + 1,2-ditetradec-7-enoyl-sn-glycerol 3-phosphate + Phosphatidylglycerol (ditetradec-7-enoyl, n-C14:1) | periplasm | - | - | -
Cardiolipin synthase (periplasmic, n-C16:0) | 2 Phosphatidylglycerol (dihexadecanoyl, n-C16:0) ⇌ Cardiolipin (tetrahexadecanoyl, n-C16:0) + Glycerol | periplasm | 2.7.8.- | G_PA14_71220 or G_PA14_36690 or G_PA14_70110 | -
Cardiolipin hydrolase (periplasm, n-C16:0) | H2O + Cardiolipin (tetrahexadecanoyl, n-C16:0) → H+ + Phosphatidylglycerol (dihexadecanoyl, n-C16:0) + 1,2-dihexadecanoyl-sn-glycerol 3-phosphate | periplasm | - | - | -
Phospholipase A2 (phosphatidylglycerol, n-C16:0) (periplasm) | H2O + Phosphatidylglycerol (dihexadecanoyl, n-C16:0) → H+ + Hexadecanoate (n-C16:0) + 1-Acyl-sn-glycero-3-phosphoglycerol (n-C16:0) | periplasm | - | - | -
Lysophospholipase L1 (2-acylglycerophosphoglycerol, n-C16:0) (periplasm) | H2O + 1-Acyl-sn-glycero-3-phosphoglycerol (n-C16:0) → H+ + Hexadecanoate (n-C16:0) + Glycerophosphoglycerol | periplasm | 3.1.1.5, 3.1.2.- | G_PA14_27160 | -
Cardiolipin synthase (periplasmic, n-C16:1) | 2 Phosphatidylglycerol (dihexadec-9-enoyl, n-C16:1) ⇌ Cardiolipin (tetrahexadec-9-enoyl, n-C16:1) + Glycerol | periplasm | 2.7.8.- | G_PA14_71220 or G_PA14_36690 or G_PA14_70110 | -
Cardiolipin hydrolase (periplasm, n-C16:1) | H2O + Cardiolipin (tetrahexadec-9-enoyl, n-C16:1) → H+ + 1,2-dihexadec-9-enoyl-sn-glycerol 3-phosphate + Phosphatidylglycerol (dihexadec-9-enoyl, n-C16:1) | periplasm | - | - | -
Cardiolipin synthase (periplasmic, n-C18:0) | 2 Phosphatidylglycerol (dioctadecanoyl, n-C18:0) ⇌ Cardiolipin (tetraoctadecanoyl, n-C18:0) + Glycerol | periplasm | 2.7.8.- | G_PA14_71220 or G_PA14_36690 or G_PA14_70110 | -
Cardiolipin hydrolase (periplasm, n-C18:0) | H2O + Cardiolipin (tetraoctadecanoyl, n-C18:0) → H+ + 1,2-dioctadecanoyl-sn-glycerol 3-phosphate + Phosphatidylglycerol (dioctadecanoyl, n-C18:0) | periplasm | - | - | -
Cardiolipin synthase (periplasmic, n-C18:1) | 2 Phosphatidylglycerol (dioctadec-11-enoyl, n-C18:1) ⇌ Cardiolipin (tetraoctadec-11-enoyl, n-C18:1) + Glycerol | periplasm | 2.7.8.- | G_PA14_71220 or G_PA14_36690 or G_PA14_70110 | -
Cardiolipin hydrolase (periplasm, n-C18:1) | H2O + Cardiolipin (tetraoctadec-11-enoyl, n-C18:1) → H+ + 1,2-dioctadec-11-enoyl-sn-glycerol 3-phosphate + Phosphatidylglycerol (dioctadec-11-enoyl, n-C18:1) | periplasm | - | - | -
Phosphatidylglycerol phosphate phosphatase (periplasm, n-C14:0) | H2O + Phosphatidylglycerophosphate (ditetradecanoyl, n-C14:0) → Phosphate + Phosphatidylglycerol (ditetradecanoyl, n-C14:0) | periplasm | 3.1.3.27 | G_PA14_11470 | -
Phosphatidylglycerol phosphate phosphatase (periplasm, n-C14:1) | H2O + Phosphatidylglycerophosphate (ditetradec-7-enoyl, n-C14:1) → Phosphate + Phosphatidylglycerol (ditetradec-7-enoyl, n-C14:1) | periplasm | 3.1.3.27 | G_PA14_11470 | -
Phosphatidylglycerol phosphate phosphatase (periplasm, n-C16:0) | H2O + Phosphatidylglycerophosphate (dihexadecanoyl, n-C16:0) → Phosphate + Phosphatidylglycerol (dihexadecanoyl, n-C16:0) | periplasm | 3.1.3.27 | G_PA14_11470 | -
Phosphatidylglycerol phosphate phosphatase (periplasm, n-C16:1) | H2O + Phosphatidylglycerophosphate (dihexadec-9-enoyl, n-C16:1) → Phosphate + Phosphatidylglycerol (dihexadec-9-enoyl, n-C16:1) | periplasm | 3.1.3.27 | G_PA14_11470 | -
Phosphatidylglycerol phosphate phosphatase (periplasm, n-C18:0) | H2O + Phosphatidylglycerophosphate (dioctadecanoyl, n-C18:0) → Phosphate + Phosphatidylglycerol (dioctadecanoyl, n-C18:0) | periplasm | 3.1.3.27 | G_PA14_11470 | -
Phosphatidylglycerol phosphate phosphatase (periplasm, n-C18:1) | H2O + Phosphatidylglycerophosphate (dioctadec-11-enoyl, n-C18:1) → Phosphate + Phosphatidylglycerol (dioctadec-11-enoyl, n-C18:1) | periplasm | 3.1.3.27 | G_PA14_11470 | -
Phospholipase A2 (phosphatidylethanolamine, n-C16:0) (periplasm) | H2O + Phosphatidylethanolamine (dihexadecanoyl, n-C16:0) → H+ + Hexadecanoate (n-C16:0) + 1-Acyl-sn-glycero-3-phosphoethanolamine (n-C16:0) | periplasm | - | - | -
Lysophospholipase L1 (2-acylglycerophosphoethanolamine, n-C16:0) (periplasm) | H2O + 1-Acyl-sn-glycero-3-phosphoethanolamine (n-C16:0) → H+ + Hexadecanoate (n-C16:0) + Sn-Glycero-3-phosphoethanolamine | periplasm | 3.1.1.5, 3.1.2.- | G_PA14_27160 | -
Phospholipase A2 (phosphatidylethanolamine, n-C18:0) (periplasm) | H2O + Phosphatidylethanolamine (dioctadecanoyl, n-C18:0) → H+ + Octadecanoate (n-C18:0) + 1-Acyl-sn-glycero-3-phosphoethanolamine (n-C18:0) | periplasm | - | - | -
Lysophospholipase L1 (2-acylglycerophosphoethanolamine, n-C18:0) (periplasm) | H2O + 1-Acyl-sn-glycero-3-phosphoethanolamine (n-C18:0) → H+ + Octadecanoate (n-C18:0) + Sn-Glycero-3-phosphoethanolamine | periplasm | 3.1.1.5, 3.1.2.- | G_PA14_27160 | -
sn-Glycerol-3-phosphate:NAD+ 2-oxidoreductase | H+ + NADH + Dihydroxyacetone phosphate → NAD+ + Glycerol 3-phosphate | cytosol | 1.1.1.94 | G_PA14_43640 | -
Phospholipase A2 (phosphatidylethanolamine, n-C12:0) (periplasm) | H2O + Phosphatidylethanolamine (didodecanoyl, n-C12:0) → H+ + Dodecanoate (n-C12:0) + 1-Acyl-sn-glycero-3-phosphoethanolamine (n-C12:0) | periplasm | - | - | -
Lysophospholipase L1 (2-acylglycerophosphoethanolamine, n-C12:0) (periplasm) | H2O + 1-Acyl-sn-glycero-3-phosphoethanolamine (n-C12:0) → H+ + Dodecanoate (n-C12:0) + Sn-Glycero-3-phosphoethanolamine | periplasm | 3.1.1.5, 3.1.2.- | G_PA14_27160 | -
Phospholipase A2 (phosphatidylethanolamine, n-C16:1) (periplasm) | H2O + Phosphatidylethanolamine (dihexadec-9enoyl, n-C16:1) → H+ + Hexadecenoate (n-C16:1) + 1-Acyl-sn-glycero-3-phosphoethanolamine (n-C16:1) | periplasm | - | - | -
Lysophospholipase L1 (2-acylglycerophosphoethanolamine, n-C16:1) (periplasm) | H2O + 1-Acyl-sn-glycero-3-phosphoethanolamine (n-C16:1) → H+ + Hexadecenoate (n-C16:1) + Sn-Glycero-3-phosphoethanolamine | periplasm | 3.1.1.5, 3.1.2.- | G_PA14_27160 | -

Subsystem: Glycerophospholipid metabolism